One subsystem of KBase model GCF_000238215.1, a genome-scale metabolic model of Tannerella forsythia 92A2: 5 reactions and 6 genes.
The model file names no subsystems; reactions are grouped by the subsystem or pathway that their identifiers have in BiGG, VMH, KEGG or MetaCyc, so a group may be only a fragment of its pathway.

1. (S)-methylmalonyl-CoA carboxy-lyase (propanoyl-CoA-forming), EC 4.1.1.41, 4.1.1.94, 7.2.4.3
   H+ + D-methylmalonyl-CoA => CO2 + Propionyl-CoA  (cytosol)
   Genes: BFO_RS04215 or BFO_RS04230

2. propanoyl-CoA:formate C-propanoyltransferase, EC 2.3.1.-, 2.3.1.54
   CoA + 2-Oxobutyrate <=> Formate + Propionyl-CoA  (cytosol)
   Genes: hpdB [BFO_RS00625]

3. propanoyl-CoA:phosphate propanoyltransferase, EC 2.3.1.-, 2.3.1.222, 2.3.1.8
   Phosphate + Propionyl-CoA <=> CoA + Propionyl phosphate  (cytosol)
   Genes: pta [BFO_RS05830]

4. ATP:propanoate phosphotransferase, EC 2.7.2.1, 2.7.2.15
   ATP + Propionate <=> ADP + Propionyl phosphate  (cytosol)
   Genes: BFO_RS05825

5. glycerone-phosphate phosphate-lyase (methylglyoxal-forming), EC 4.2.3.3
   Glycerone-phosphate => Phosphate + 2-Oxopropanal  (cytosol)
   Genes: BFO_RS07535

Subsystem: Propanoate metabolism